PWY-8440 in an organism or community that the file does not name
Subsystem of SRR22360816_bin.25 (ParkinsonLab/Chicken_microbiome), a genome-scale metabolic model of an organism or community that the file does not name. It holds 7 reactions and 2 genes.

- NAD + 1,2-Ethanediol <=> H+ + NADH + Glycolaldehyde in the cytosol. 1,2-Ethanediol:NAD+ oxidoreductase (EC 1.1.1.77), encoded by k141_96311_1828_680. KEGG R01781; MetaNetX MNXR107167.
- Phosphate + Deoxyguanosine <=> deoxyribose-1-phosphate + Guanine in the cytosol. Deoxyguanosine:orthophosphate ribosyltransferase (EC 2.4.2.2, 2.4.2.4), encoded by k141_160846_4079_5281. KEGG R01969; MetaNetX MNXR103346.
- Phosphate + Deoxyuridine <=> deoxyribose-1-phosphate + Uracil in the cytosol. deoxyuridine:orthophosphate 2-deoxy-D-ribosyltransferase (EC 2.4.2.2, 2.4.2.4), encoded by k141_160846_4079_5281. KEGG R02484; MetaNetX MNXR97818.
- Phosphate + Deoxyinosine <=> deoxyribose-1-phosphate + HYXN in the cytosol. Deoxyinosine:orthophosphate ribosyltransferase (EC 2.4.2.2, 2.4.2.4), encoded by k141_160846_4079_5281. KEGG R02748; MetaNetX MNXR103348.
- NAD + 1,2-Propanediol <=> H+ + NADH + L-Lactaldehyde in the cytosol. Propane-1,2-diol:NAD+ oxidoreductase (EC 1.1.1.77), encoded by k141_96311_1828_680. KEGG R02257; MetaNetX MNXR107413.
- NAD + (2S)-propane-1,2-diol <=> H+ + NADH + L-Lactaldehyde in the cytosol. (S)-Propane-1,2-diol:NAD+ oxidoreductase (EC 1.1.1.77), encoded by k141_96311_1828_680.
- NAD + (R)-1,2-Propanediol <=> H+ + NADH + D-Lactaldehyde in the cytosol. (R)-Propane-1,2-diol:NAD+ oxidoreductase (EC 1.1.1.77), encoded by k141_96311_1828_680. KEGG R03080; MetaNetX MNXR95713.

Genes: k141_96311_1828_680, k141_160846_4079_5281